PSTv6 (gregmedlock/psy_recon): Lysine biosynthesis
Organism: an organism or community that the file does not name
5 reactions and 5 genes.

1. homoserine dehydrogenase (NADPH), EC 1.1.1.3
   L-Homoserine + NADP <-> L-Aspartate4-semialdehyde + H+ + NADPH  (cytosol)
   Genes: PSPTO_1480

2. dihydrodipicolinate synthase, EC 4.2.1.52
   Pyruvate + L-Aspartate4-semialdehyde -> H+ + 2 H2O + Dihydrodipicolinate  (cytosol)
   Genes: PSPTO_3953

3. dihydrodipicolinate reductase (NADPH), EC 1.3.1.26
   tetrahydrodipicolinate + NADP <-> Dihydrodipicolinate + H+ + NADPH  (cytosol)
   Genes: PSPTO_4503

4. succinyl-diaminopimelate desuccinylase, EC 3.5.1.18
   N-Succinyl-L-2,6-diaminopimelate + H2O <-> LL-2,6-Diaminopimelate + Succinate  (cytosol)
   Genes: PSPTO_1523

5. diaminopimelate epimerase, EC 5.1.1.7
   LL-2,6-Diaminopimelate <-> meso-2,6-Diaminopimelate  (cytosol)
   Genes: PSPTO_0224